Phenylalanine, tyrosine and tryptophan biosynthesis in an organism or community that the file does not name
Subsystem of SRR9275434.asm1 (Gibbons-Lab/2021_microbiome_course_data), a genome-scale metabolic model of an organism or community that the file does not name. It holds 3 reactions and 4 genes.
The model file names no subsystems; reactions are grouped by the subsystem or pathway that their identifiers have in BiGG, VMH, KEGG or MetaCyc, so a group may be only a fragment of its pathway.

1. Anthranilate synthase 2, EC 4.1.3.27
   Chorismate + Ammonium → Anthranilate + H2O + H+ + Pyruvate  (cytosol)
   Genes: k141_19_72 or k141_19_73 or (k141_19_72 and k141_19_73)

2. L-Arogenate hydro-lyase, EC 4.2.1.51, 4.2.1.91
   L-Arogenate → CO2 + H2O + L-Phenylalanine  (cytosol)
   Genes: k141_26_20

3. Quinate dehydrogenase  NADP
   NADP+ + Quinate ⇌ 3-Dehydroquinate + H+ + NADPH  (cytosol)
   Genes: k141_125_240

Genes: k141_19_72, k141_19_73, k141_26_20, k141_125_240